Pathway: 2-Oxocarboxylic acid metabolism - Melittangium boletus
KEGG pathway mbd01210
Organism: Melittangium boletus (Prokaryotes > Bacteria > Myxococcota > Melittangium)
Derived from the reference map by orthology, which does not show that the pathway is active here.
Only part of this genome's gene assignments is listed here.
Class: Pathway map

2-Oxocarboxylic acids, also called 2-oxo acids and alpha-keto acids, are the most elementary set of metabolites that includes pyruvate (2-oxopropanoate), 2-oxobutanoate, oxaloacetate (2-oxosuccinate) and 2-oxoglutarate. This diagram illustrates the architecture of chain extension and modification reaction modules for 2-oxocarboxylic acids. The chain extension module RM001 is a tricarboxylic pathway where acetyl-CoA derived carbon is used to extend the chain length by one. The chain modification modules RM002 (including RM032) and RM033, together with a reductive amination step (RC00006 or RC00036), generate basic and branched-chain amino acids, respectively. The modification module RM030 is used in the biosynthesis of glucosinolates, a class of plant secondary metabolites, for conversion to oxime followed by addition of thio-glucose moiety. Furthermore, the chain extension from 2-oxoadipate to 2-oxosuberate is followed by coenzyme B biosynthesis in methonogenic archaea.

Valine/isoleucine biosynthesis, pyruvate => valine / 2-oxobutanoate => isoleucine (module M00019, complete in this genome):
1. Pyruvate => (S)-2-Acetolactate. (S)-2-Acetolactate + CO2 <=> 2 Pyruvate (R00226, EC 2.2.1.6). Catalysed by acetolactate synthase I/II/III large subunit: MEBOL_004290; acetolactate synthase I/III small subunit: MEBOL_004289.
2. (S)-2-Acetolactate <=> 3-Hydroxy-3-methyl-2-oxobutanoic acid (R05071, EC 1.1.1.86). Catalysed by ketol-acid reductoisomerase: MEBOL_002893, MEBOL_004287.
3. 3-Hydroxy-3-methyl-2-oxobutanoic acid => (R)-2,3-Dihydroxy-3-methylbutanoate. (R)-2,3-Dihydroxy-3-methylbutanoate + NADP+ <=> 3-Hydroxy-3-methyl-2-oxobutanoic acid + NADPH + H+ (R04440, EC 1.1.1.86). Catalysed by ketol-acid reductoisomerase: MEBOL_002893, MEBOL_004287.
Alternative to steps 2-3: (S)-2-Acetolactate => (R)-2,3-Dihydroxy-3-methylbutanoate. (R)-2,3-Dihydroxy-3-methylbutanoate + NADP+ <=> (S)-2-Acetolactate + NADPH + H+ (R04439, EC 1.1.1.86). Catalysed by ketol-acid reductoisomerase: MEBOL_002893, MEBOL_004287.
4. (R)-2,3-Dihydroxy-3-methylbutanoate => 3-Methyl-2-oxobutanoic acid. (R)-2,3-Dihydroxy-3-methylbutanoate <=> 3-Methyl-2-oxobutanoic acid + H2O (R04441, EC 4.2.1.9). Catalysed by dihydroxy-acid dehydratase: MEBOL_001085.
5. 3-Methyl-2-oxobutanoic acid <=> L-Valine. L-Valine + 2-Oxoglutarate <=> 3-Methyl-2-oxobutanoic acid + L-Glutamate (R01214, EC 2.6.1.42). Catalysed by branched-chain amino acid aminotransferase: MEBOL_000187, MEBOL_003207, MEBOL_004288, MEBOL_005160.
6. New starting compound: 2-Oxobutanoate => (S)-2-Aceto-2-hydroxybutanoate. Pyruvate + 2-Oxobutanoate <=> (S)-2-Aceto-2-hydroxybutanoate + CO2 (R08648, EC 2.2.1.6). Catalysed by acetolactate synthase I/II/III large subunit: MEBOL_004290; acetolactate synthase I/III small subunit: MEBOL_004289.
7. (S)-2-Aceto-2-hydroxybutanoate <=> (R)-3-Hydroxy-3-methyl-2-oxopentanoate (R05069, EC 1.1.1.86). Catalysed by ketol-acid reductoisomerase: MEBOL_002893, MEBOL_004287.
8. (R)-3-Hydroxy-3-methyl-2-oxopentanoate => (R)-2,3-Dihydroxy-3-methylpentanoate. (R)-2,3-Dihydroxy-3-methylpentanoate + NADP+ <=> (R)-3-Hydroxy-3-methyl-2-oxopentanoate + NADPH + H+ (R05068, EC 1.1.1.86). Catalysed by ketol-acid reductoisomerase: MEBOL_002893, MEBOL_004287.
9. (R)-2,3-Dihydroxy-3-methylpentanoate => (S)-3-Methyl-2-oxopentanoic acid. (R)-2,3-Dihydroxy-3-methylpentanoate <=> (S)-3-Methyl-2-oxopentanoic acid + H2O (R05070, EC 4.2.1.9). Catalysed by dihydroxy-acid dehydratase: MEBOL_001085.
10. (S)-3-Methyl-2-oxopentanoic acid <=> L-Isoleucine. L-Isoleucine + 2-Oxoglutarate <=> (S)-3-Methyl-2-oxopentanoic acid + L-Glutamate (R02199, EC 2.6.1.42). Catalysed by branched-chain amino acid aminotransferase: MEBOL_000187, MEBOL_003207, MEBOL_004288, MEBOL_005160.

Citrate cycle, first carbon oxidation, oxaloacetate => 2-oxoglutarate (module M00010, complete in this genome):
1. Oxaloacetate + Acetyl-CoA => Citrate. Citrate + CoA <=> Acetyl-CoA + H2O + Oxaloacetate (R00351, EC 2.3.3.1). Catalysed by citrate synthase: MEBOL_003907, MEBOL_006850.
2. Citrate => Isocitrate. Citrate <=> cis-Aconitate + H2O (R01325, EC 4.2.1.3). Catalysed by aconitate hydratase: MEBOL_004872. Then: Isocitrate <=> cis-Aconitate + H2O (R01900, EC 4.2.1.3). Catalysed by aconitate hydratase: MEBOL_004872. Alternatively: Citrate <=> Isocitrate (R01324, EC 4.2.1.3). Catalysed by aconitate hydratase: MEBOL_004872.
3. Isocitrate => 2-Oxoglutarate. Isocitrate + NADP+ <=> Oxalosuccinate + NADPH + H+ (R01899, EC 1.1.1.42). Catalysed by isocitrate dehydrogenase: MEBOL_006869. Then: Oxalosuccinate <=> 2-Oxoglutarate + CO2 (R00268, EC 1.1.1.42). Catalysed by isocitrate dehydrogenase: MEBOL_006869. Alternatively: Isocitrate + NADP+ <=> 2-Oxoglutarate + CO2 + NADPH + H+ (R00267, EC 1.1.1.42). Catalysed by isocitrate dehydrogenase: MEBOL_006869.

Ornithine biosynthesis, glutamate => ornithine (module M00028, complete in this genome):
1. L-Glutamate => N-Acetyl-L-glutamate. Acetyl-CoA + L-Glutamate <=> CoA + N-Acetyl-L-glutamate (R00259, EC 2.3.1.1). Catalysed by glutamate N-acetyltransferase / amino-acid N-acetyltransferase: MEBOL_005042, MEBOL_007697.
2. N-Acetyl-L-glutamate => N-Acetyl-L-glutamate 5-phosphate. ATP + N-Acetyl-L-glutamate <=> ADP + N-Acetyl-L-glutamate 5-phosphate (R02649, EC 2.7.2.8). Catalysed by acetylglutamate kinase: MEBOL_007697, MEBOL_002072.
3. N-Acetyl-L-glutamate 5-phosphate => N-Acetyl-L-glutamate 5-semialdehyde. N-Acetyl-L-glutamate 5-semialdehyde + Orthophosphate + NADP+ <=> N-Acetyl-L-glutamate 5-phosphate + NADPH + H+ (R03443, EC 1.2.1.38). Catalysed by N-acetyl-gamma-glutamyl-phosphate reductase: MEBOL_007696.
4. N-Acetyl-L-glutamate 5-semialdehyde => N-Acetylornithine. N-Acetylornithine + 2-Oxoglutarate <=> N-Acetyl-L-glutamate 5-semialdehyde + L-Glutamate (R02283, EC 2.6.1.11). Catalysed by acetylornithine/N-succinyldiaminopimelate aminotransferase: MEBOL_000166.
5. N-Acetylornithine => L-Ornithine. N-Acetylornithine + H2O <=> Acetate + L-Ornithine (R00669, EC 3.5.1.16). Catalysed by acetylornithine deacetylase: MEBOL_004451, MEBOL_006308. Alternatively: N-Acetylornithine + L-Glutamate <=> L-Ornithine + N-Acetyl-L-glutamate (R02282, EC 2.3.1.35). Catalysed by glutamate N-acetyltransferase / amino-acid N-acetyltransferase: MEBOL_005042, MEBOL_007697.

Leucine biosynthesis, 2-oxoisovalerate => 2-oxoisocaproate (module M00432, complete in this genome):
1. 3-Methyl-2-oxobutanoic acid + Acetyl-CoA => alpha-Isopropylmalate. alpha-Isopropylmalate + CoA <=> Acetyl-CoA + 3-Methyl-2-oxobutanoic acid + H2O (R01213, EC 2.3.3.13). Catalysed by 2-isopropylmalate synthase: MEBOL_000463.
2. alpha-Isopropylmalate => (2R,3S)-3-Isopropylmalate. alpha-Isopropylmalate <=> 2-Isopropylmaleate + H2O (R03968, EC 4.2.1.33). Catalysed by 3-isopropylmalate/(R)-2-methylmalate dehydratase large subunit: MEBOL_000464; 3-isopropylmalate/(R)-2-methylmalate dehydratase small subunit: MEBOL_000465. Then: (2R,3S)-3-Isopropylmalate <=> 2-Isopropylmaleate + H2O (R04001, EC 4.2.1.33). Catalysed by 3-isopropylmalate/(R)-2-methylmalate dehydratase large subunit: MEBOL_000464; 3-isopropylmalate/(R)-2-methylmalate dehydratase small subunit: MEBOL_000465.
3. (2R,3S)-3-Isopropylmalate => 4-Methyl-2-oxopentanoate. (2R,3S)-3-Isopropylmalate + NAD+ <=> (2S)-2-Isopropyl-3-oxosuccinate + NADH + H+ (R04426, EC 1.1.1.85). Catalysed by 3-isopropylmalate dehydrogenase: MEBOL_000466. Then: 4-Methyl-2-oxopentanoate + CO2 <=> (2S)-2-Isopropyl-3-oxosuccinate (R01652). Non-enzymatic.

Isoleucine biosynthesis, pyruvate => 2-oxobutanoate (module M00535, partly present):
1. Pyruvate => (R)-2-Methylmalate. Reaction R07399.
2. (R)-2-Methylmalate => 2-Methylmaleate. (R)-2-Methylmalate <=> 2-Methylmaleate + H2O (R03896, EC 4.2.1.35). Catalysed by 3-isopropylmalate/(R)-2-methylmalate dehydratase large subunit: MEBOL_000464; 3-isopropylmalate/(R)-2-methylmalate dehydratase small subunit: MEBOL_000465.
3. 2-Methylmaleate => D-erythro-3-Methylmalate. 2-Methylmaleate + H2O <=> D-erythro-3-Methylmalate (R03898, EC 4.2.1.35). Catalysed by 3-isopropylmalate/(R)-2-methylmalate dehydratase large subunit: MEBOL_000464; 3-isopropylmalate/(R)-2-methylmalate dehydratase small subunit: MEBOL_000465.
4. D-erythro-3-Methylmalate => 2-Oxobutanoate. 2-Oxobutanoate + CO2 + NADH + H+ <=> D-erythro-3-Methylmalate + NAD+ (R00994, EC 1.1.1.85). Catalysed by 3-isopropylmalate dehydrogenase: MEBOL_000466.

Further reactions:
LysW-gamma-L-alpha-aminoadipyl 6-phosphate => LysW-gamma-L-alpha-aminoadipate 6-semialdehyde. LysW-gamma-L-alpha-aminoadipyl 6-phosphate + NADPH + H+ <=> LysW-gamma-L-alpha-aminoadipate 6-semialdehyde + NADP+ + Orthophosphate (R09777, EC 1.2.1.103). Catalysed by [amino group carrier protein]-6-phospho-L-2-aminoadipate/5-phospho-L-glutamate reductase: MEBOL_002073.
LysW-L-glutamyl 5-phosphate => LysW-L-glutamate 5-semialdehyde. LysW-L-glutamyl 5-phosphate + NADPH + H+ <=> LysW-L-glutamate 5-semialdehyde + NADP+ + Orthophosphate (R10931, EC 1.2.1.106). Catalysed by [amino group carrier protein]-6-phospho-L-2-aminoadipate/5-phospho-L-glutamate reductase: MEBOL_002073.
L-Aspartate => 4-Phospho-L-aspartate. ATP + L-Aspartate <=> ADP + 4-Phospho-L-aspartate (R00480, EC 2.7.2.4). Catalysed by aspartate kinase: MEBOL_005896, MEBOL_006725.
4-Phospho-L-aspartate => L-Aspartate 4-semialdehyde. L-Aspartate 4-semialdehyde + Orthophosphate + NADP+ <=> 4-Phospho-L-aspartate + NADPH + H+ (R02291, EC 1.2.1.11). Catalysed by aspartate-semialdehyde dehydrogenase: MEBOL_000116, MEBOL_000757.
2-Oxoglutarate <=> L-Glutamate. L-Alanine + 2-Oxoglutarate <=> Pyruvate + L-Glutamate (R00258, EC 2.6.1.2). Catalysed by alanine-synthesizing transaminase: MEBOL_004278, MEBOL_004719.
Links 2-Oxoglutarate + L-Phenylalanine and L-Glutamate + Phenylpyruvate. L-Phenylalanine + 2-Oxoglutarate <=> Phenylpyruvate + L-Glutamate (R00694, EC 2.6.1.1). Catalysed by aspartate aminotransferase: MEBOL_004017, MEBOL_007718.
Links 2-Oxoglutarate + L-Tyrosine and L-Glutamate + 3-(4-Hydroxyphenyl)pyruvate. L-Tyrosine + 2-Oxoglutarate <=> 3-(4-Hydroxyphenyl)pyruvate + L-Glutamate (R00734, EC 2.6.1.1). Catalysed by aspartate aminotransferase: MEBOL_004017, MEBOL_007718.
2-Oxoglutarate => Succinyl-CoA. 2-Oxoglutarate + CoA + NAD+ <=> Succinyl-CoA + CO2 + NADH + H+ (R08549, EC 1.2.1.105). Catalysed by 2-oxoglutarate dehydrogenase E1 component: MEBOL_001779; dihydrolipoyl dehydrogenase: MEBOL_006201; 2-oxoglutarate dehydrogenase E2 component (dihydrolipoamide succinyltransferase): MEBOL_001780.
2-Oxoadipate => Glutaryl-CoA. 2-Oxoadipate + CoA + NAD+ <=> Glutaryl-CoA + CO2 + NADH + H+ (R01933, EC 1.2.1.-). Catalysed by dihydrolipoyl dehydrogenase: MEBOL_006201; 2-oxoglutarate dehydrogenase E2 component (dihydrolipoamide succinyltransferase): MEBOL_001780.
2-Oxoadipate <=> L-2-Aminoadipate. L-2-Aminoadipate + 2-Oxoglutarate <=> 2-Oxoadipate + L-Glutamate (R01939, EC 2.6.1.39). Catalysed by 2-aminoadipate transaminase: MEBOL_004295.
Pyruvate => Acetyl-CoA. Pyruvate + CoA + NAD+ <=> Acetyl-CoA + CO2 + NADH + H+ (R00209, EC 1.2.1.104). Catalysed by pyruvate dehydrogenase E1 component subunit alpha: MEBOL_000558; pyruvate dehydrogenase E1 component subunit beta: MEBOL_000557; dihydrolipoyl dehydrogenase: MEBOL_006201; pyruvate dehydrogenase E2 component (dihydrolipoyllysine-residue acetyltransferase): MEBOL_000556, MEBOL_006203.
3-Methyl-2-oxobutanoic acid => 2-Methylpropanoyl-CoA. 3-Methyl-2-oxobutanoic acid + CoA + NAD+ <=> 2-Methylpropanoyl-CoA + CO2 + NADH + H+ (R01210, EC 1.2.1.25). Catalysed by 2-oxoisovalerate dehydrogenase E1 component subunit alpha: MEBOL_007960; 2-oxoisovalerate dehydrogenase E1 component subunit beta: MEBOL_007961; dihydrolipoyl dehydrogenase: MEBOL_006201.
2-Oxobutanoate <=> (S)-2-Aminobutanoate. (S)-2-Aminobutanoate + 2-Oxoglutarate <=> 2-Oxobutanoate + L-Glutamate (R10991, EC 2.6.1.42). Catalysed by branched-chain amino acid aminotransferase: MEBOL_000187, MEBOL_003207, MEBOL_004288, MEBOL_005160.
(S)-3-Methyl-2-oxopentanoic acid => (S)-2-Methylbutanoyl-CoA. (S)-3-Methyl-2-oxopentanoic acid + CoA + NAD+ <=> (S)-2-Methylbutanoyl-CoA + CO2 + NADH + H+ (R03171, EC 1.2.1.25). Catalysed by 2-oxoisovalerate dehydrogenase E1 component subunit alpha: MEBOL_007960; 2-oxoisovalerate dehydrogenase E1 component subunit beta: MEBOL_007961; dihydrolipoyl dehydrogenase: MEBOL_006201.
Oxaloacetate <=> L-Aspartate. L-Aspartate + 2-Oxoglutarate <=> Oxaloacetate + L-Glutamate (R00355, EC 2.6.1.1). Catalysed by aspartate aminotransferase: MEBOL_004017, MEBOL_007718.
alpha-Isopropylmalate => (2R,3S)-3-Isopropylmalate. (2R,3S)-3-Isopropylmalate <=> alpha-Isopropylmalate (R10170, EC 4.2.1.33). Catalysed by 3-isopropylmalate/(R)-2-methylmalate dehydratase large subunit: MEBOL_000464; 3-isopropylmalate/(R)-2-methylmalate dehydratase small subunit: MEBOL_000465.
(2R,3S)-3-Isopropylmalate => 4-Methyl-2-oxopentanoate. (2R,3S)-3-Isopropylmalate + NAD+ <=> 4-Methyl-2-oxopentanoate + CO2 + NADH + H+ (R10052, EC 1.1.1.85). Catalysed by 3-isopropylmalate dehydrogenase: MEBOL_000466.
4-Methyl-2-oxopentanoate <=> L-Leucine. L-Leucine + 2-Oxoglutarate <=> 4-Methyl-2-oxopentanoate + L-Glutamate (R01090, EC 2.6.1.42). Catalysed by branched-chain amino acid aminotransferase: MEBOL_000187, MEBOL_003207, MEBOL_004288, MEBOL_005160.
4-Methyl-2-oxopentanoate => 3-Methylbutanoyl-CoA. 4-Methyl-2-oxopentanoate + CoA + NAD+ <=> 3-Methylbutanoyl-CoA + CO2 + NADH + H+ (R01651, EC 1.2.1.25). Catalysed by 2-oxoisovalerate dehydrogenase E1 component subunit alpha: MEBOL_007960; 2-oxoisovalerate dehydrogenase E1 component subunit beta: MEBOL_007961; dihydrolipoyl dehydrogenase: MEBOL_006201.
L-Alanine <=> Pyruvate. L-Alanine + Glyoxylate <=> Pyruvate + Glycine (R00369, EC 2.6.1.44, 2.6.1.-). Catalysed by alanine-glyoxylate transaminase / serine-glyoxylate transaminase / serine-pyruvate transaminase: MEBOL_002944; 2-aminoadipate transaminase: MEBOL_004295.
2-(2'-Methylthio)ethylmalic acid <=> 3-(2'-Methylthio)ethylmalic acid (R08620, EC 4.2.1.170). Catalysed by 3-isopropylmalate/(R)-2-methylmalate dehydratase large subunit: MEBOL_000464.
Links 2-Oxo-5-methylthiopentanoic acid and Homomethionine. 2-Oxo-5-methylthiopentanoic acid + L-Amino acid <=> Homomethionine + 2-Oxo acid (R08622, EC 2.6.1.-). Catalysed by branched-chain amino acid aminotransferase: MEBOL_000187, MEBOL_003207, MEBOL_004288, MEBOL_005160.
2-(3'-Methylthio)propylmalic acid <=> 3-(3'-Methylthio)propylmalic acid (R08624, EC 4.2.1.170). Catalysed by 3-isopropylmalate/(R)-2-methylmalate dehydratase large subunit: MEBOL_000464.
Links 2-Oxo-6-methylthiohexanoic acid and Dihomomethionine. 2-Oxo-6-methylthiohexanoic acid + L-Amino acid <=> Dihomomethionine + 2-Oxo acid (R08626, EC 2.6.1.-). Catalysed by branched-chain amino acid aminotransferase: MEBOL_000187, MEBOL_003207, MEBOL_004288, MEBOL_005160.
2-(4'-Methylthio)butylmalic acid <=> 3-(4'-Methylthio)butylmalic acid (R08628, EC 4.2.1.170). Catalysed by 3-isopropylmalate/(R)-2-methylmalate dehydratase large subunit: MEBOL_000464.
2-(5'-Methylthio)pentylmalic acid <=> 3-(5'-Methylthio)pentylmalic acid (R08634, EC 4.2.1.170). Catalysed by 3-isopropylmalate/(R)-2-methylmalate dehydratase large subunit: MEBOL_000464.
2-(6'-Methylthio)hexylmalic acid <=> 3-(6'-Methylthio)hexylmalic acid (R08641, EC 4.2.1.170). Catalysed by 3-isopropylmalate/(R)-2-methylmalate dehydratase large subunit: MEBOL_000464.
2-(7'-Methylthio)heptylmalic acid <=> 3-(7'-Methylthio)heptylmalic acid (R08645, EC 4.2.1.170). Catalysed by 3-isopropylmalate/(R)-2-methylmalate dehydratase large subunit: MEBOL_000464.

Modules complete in this genome:
Valine/isoleucine biosynthesis, pyruvate => valine / 2-oxobutanoate => isoleucine (M00019)
Ornithine biosynthesis, glutamate => ornithine (M00028)
Citrate cycle, first carbon oxidation, oxaloacetate => 2-oxoglutarate (M00010)
Citrate cycle, second carbon oxidation, 2-oxoglutarate => oxaloacetate (M00011)
Leucine biosynthesis, 2-oxoisovalerate => 2-oxoisocaproate (M00432)
Pyruvate oxidation, pyruvate => acetyl-CoA (M00307)
